terpenoid backbone biosynthesis, MEP/DOXP pathway in an organism or community that the file does not name
Subsystem of Model Exported from COBRA Toolbox (emilpaulitz/PCM), a genome-scale metabolic model of an organism or community that the file does not name. It holds 9 reactions and 4 genes.

- [PR0101] Isopentenyl_diphosphate + Dimethylallyl_diphosphate + 0.44695 prot_standard → Diphosphate, Pyrophosphate + Geranyl_diphosphate in the chloroplast. dimethylallyltranstransferase_d0 (EC 2.5.1.1), no gene assigned.
- Diphosphate, Pyrophosphate + 4-Cytidine_5-diphospho-2-C-methyl-D-erythritol + 0.44695 prot_standard → H+, proton + 2-C-Methyl-D-erythritol_4-phosphate + Cytidine triphosphate in the chloroplast. 2-C-methyl-D-erythritol_4-phosphate_cytidylyltransferase (reversible) (EC 2.7.7.60), no gene assigned.
- NADPH + H+, proton + 1-Deoxy-D-xylulose_5-phosphate + 2.72784 prot_G01470 → NADP+ + 2-C-Methyl-D-erythritol_4-phosphate in the chloroplast. 1-deoxy-D-xylulose-5-phosphate_isomeroreductase (reversible) (EC 1.1.1.267), encoded by ATIshikawa_5G61150.
- NADP+ + 2-C-Methyl-D-erythritol_4-phosphate + 2.72784 prot_G01470 → NADPH + H+, proton + 1-Deoxy-D-xylulose_5-phosphate in the chloroplast. 1-deoxy-D-xylulose-5-phosphate_isomeroreductase (EC 1.1.1.267), encoded by ATIshikawa_5G61150.
- Pyruvate + H+, proton + Glyceraldehyde 3-phosphate + 31.5954 prot_G00844 → 1-Deoxy-D-xylulose_5-phosphate + CO2, carbon dioxide in the chloroplast. 1-deoxy-D-xylulose-5-phosphate_synthase (EC 2.2.1.7), encoded by ATIshikawa_3G30700.
- Pyruvate + H+, proton + Glyceraldehyde 3-phosphate + 33.4764 prot_G00948 → 1-Deoxy-D-xylulose_5-phosphate + CO2, carbon dioxide in the chloroplast. 1-deoxy-D-xylulose-5-phosphate_synthase (EC 2.2.1.7), encoded by ATIshikawa_4G23060.
- H+, proton + 2 Reduced ferredoxin + 2-C-Methyl-D-erythritol 2 4-cyclodiphosphate + 0.44695 prot_standard → H2O, water + 2 Oxidized ferredoxin + [PR0101] 1-Hydroxy-2-methyl-2-butenyl_4-diphosphate in the chloroplast. (E)-4-hydroxy-3-methylbut-2-enyl-diphosphate synthase (EC 1.17.7.1), no gene assigned.
- H+, proton + 2-C-Methyl-D-erythritol_4-phosphate + Cytidine triphosphate + 0.44695 prot_standard → Diphosphate, Pyrophosphate + 4-Cytidine_5-diphospho-2-C-methyl-D-erythritol in the chloroplast. 2-C-methyl-D-erythritol 4-phosphate cytidylyltransferase (EC 2.7.7.60), no gene assigned.
- Adenosine 5-triphosphate + 4-Cytidine_5-diphospho-2-C-methyl-D-erythritol + 0.487235 prot_G00462 → Adenosine 5-diphosphate + H+, proton + 2-Phospho-4-cytidine_5-diphospho-2-C-methyl-D-erythritol in the chloroplast. CDP-ME_kinase (EC 2.7.1.148), encoded by ATIshikawa_2G26360.

Genes: ATIshikawa_2G26360, ATIshikawa_5G61150, ATIshikawa_3G30700, ATIshikawa_4G23060